Nitrogen metabolism - Brucella abortus A13334
KEGG pathway baa00910
Organism: Brucella abortus A13334 (Prokaryotes > Bacteria > Alphaproteobacteria > Brucella)
Projected from a reference pathway through KEGG orthologs, so not all of it need apply to this organism.
Class: Metabolism > Energy metabolism

[Denitrification, nitrate => nitrogen (module M00529, complete in this genome)]
1. Nitrate <=> Nitrite. Nitrite + Acceptor + H2O <=> Nitrate + Reduced acceptor (R00798, EC 1.7.99.-). Catalysed by nitrate reductase / nitrite oxidoreductase, alpha subunit: BAA13334_II01620; nitrate reductase / nitrite oxidoreductase, beta subunit: BAA13334_II01622; nitrate reductase gamma subunit: BAA13334_II01626.
2. Nitrite => Nitric oxide. Nitric oxide + H2O + Ferricytochrome c <=> Nitrite + Ferrocytochrome c + H+ (R00783, EC 1.7.2.1). Catalysed by nitrite reductase (NO-forming): BAA13334_II01682. Alternatively: Nitric oxide + H2O + Oxidized azurin <=> Nitrite + Reduced azurin + H+ (R00785, EC 1.7.2.1). Catalysed by nitrite reductase (NO-forming): BAA13334_II01682.
3. Nitric oxide => Nitrous oxide. 2 Nitric oxide + 2 Ferrocytochrome c + 2 H+ <=> Nitrous oxide + 2 Ferricytochrome c + H2O (R00294, EC 1.7.2.5). Catalysed by nitric oxide reductase subunit C: BAA13334_II01701; nitric oxide reductase subunit B: BAA13334_II01699.
4. Nitrous oxide => Nitrogen. Nitrogen + 2 Ferricytochrome c + H2O <=> Nitrous oxide + 2 Ferrocytochrome c + 2 H+ (R02804, EC 1.7.2.4). Catalysed by nitrous-oxide reductase: BAA13334_II01657.

[Further reactions]
- Nitrate => Nitrite. Nitrate + Hydroquinone <=> Nitrite + Quinone + H2O (R09497, EC 1.7.5.1). Catalysed by nitrate reductase / nitrite oxidoreductase, alpha subunit: BAA13334_II01620; nitrate reductase / nitrite oxidoreductase, beta subunit: BAA13334_II01622; nitrate reductase gamma subunit: BAA13334_II01626.
- Ammonia => L-Glutamine. ATP + L-Glutamate + Ammonia <=> ADP + Orthophosphate + L-Glutamine (R00253, EC 6.3.1.2). Catalysed by glutamine synthetase: BAA13334_I02373, BAA13334_II00967, BAA13334_II01024.
- L-Glutamate <=> Ammonia. L-Glutamate + NAD+ + H2O <=> 2-Oxoglutarate + Ammonia + NADH + H+ (R00243, EC 1.4.1.2). Catalysed by glutamate dehydrogenase: BAA13334_I01076.
- L-Glutamate <=> Ammonia. L-Glutamate + NADP+ + H2O <=> 2-Oxoglutarate + Ammonia + NADPH + H+ (R00248, EC 1.4.1.13, 1.4.1.4). Catalysed by glutamate dehydrogenase (NADP+): BAA13334_I00098; glutamate synthase (NADPH) large chain: BAA13334_II00294; glutamate synthase (NADPH) small chain: BAA13334_II00295.
- L-Glutamine => L-Glutamate. 2 L-Glutamate + NADP+ <=> L-Glutamine + 2-Oxoglutarate + NADPH + H+ (R00114, EC 1.4.1.13). Catalysed by glutamate synthase (NADPH) large chain: BAA13334_II00294; glutamate synthase (NADPH) small chain: BAA13334_II00295.
- CO2 => HCO3-. HCO3- + H+ <=> CO2 + H2O (R10092, EC 4.2.1.1). Catalysed by carbonic anhydrase: BAA13334_I01057, BAA13334_II00935; carbonic anhydrase: BAA13334_I01971.
- 2-Nitropropane => Nitrite. Ethylnitronate + Oxygen + Reduced FMN <=> Acetaldehyde + Nitrite + FMN + H2O (R00025, EC 1.13.12.16). Catalysed by nitronate monooxygenase: BAA13334_II00875.

[Other genes on the map]
- BAA13334_II01619: nitrite transporter [K02575]

[Modules complete in this genome]
- Denitrification, nitrate => nitrogen (M00529)
